Cell wall biosynthesis in Escherichia coli NCCP15647
Subsystem of AGORA2 Escherichia coli NCCP15647, a genome-scale metabolic model of Escherichia coli NCCP15647, version 2.01. It holds 39 reactions and 37 genes.

reaction | equation | compartment | EC | gene rule | PMID
CDPEAS: R07384 | CMP + 2 H+ + Plasmenylethanolamine <=> 1-Alkenyl-2-acylglycerol + CDP-ethanolamine(1-) | cytosol | - | WA3_RS0102320 or WP_000964131.1 | -
ETHAAL: Ethanolamine ammonia-lyase | Ethanolamine => Acetaldehyde + Ammonium | cytosol | 4.3.1.7 | (WA3_RS0100705 or WP_000769961.1) or (WA3_RS0100700 or WP_000372367.1) or (WA3_RS0114440 or WP_000423729.1) | -
ETHAP: Ethanolamine phosphorylase | Ethanolamine + phosphate => (2-Aminoethyl)phosphonate + Hydrogen peroxide | cytosol | 4.99.1.- | WA3_RS0117010 | -
G1PACT: glucosamine-1-phosphate N-acetyltransferase | Acetyl-CoA + D-Glucosamine 1-phosphate => N-Acetyl-D-glucosamine 1-phosphate + CoA + H+ | cytosol | 2.3.1.157 | 1169663.3.2415_5_4.peg | -
GLNSP1: glutamine synthetase (uaaAgld) | ATP + Ammonium + Undecaprenyl-diphospho-N-acetylmuramoyl-(N-acetylglucosamine)-L-alanyl-D-glutamyl-L-lysyl-D-alanyl-D-alanine => ADP + H+ + phosphate + Undecaprenyl-diphospho-N-acetylmuramoyl-(N-acetylglucosamine)-L-alanyl-D-glutaminyl-L-lysyl-D-alanyl-D-alanine | cytosol | 6.3.1.2 | WA3_RS0115870 | -
HBCD: 3-hydroxybutyryl-CoA dehydrogenase | 3-hydroxyadipyl-CoA + NAD+ => 2 H+ + NADH + 3-Oxoadipyl-CoA | cytosol | 1.1.1.157 | - | -
HDG3PACT: Hexadecanoyl(palmitoyl)-glycerol-3-phosphate O-acyltransferase | Glycerol 3-phosphate + fa6coa,Iso-C16:0 CoA Isohexadecanoyl-CoA <=> 1-hexadecanoyl-sn-glycerol 3-phosphate + CoA | cytosol | - | (WA3_RS0107890 or WP_001272796.1) or (WA3_RS0106090 and WA3_RS0124750) | -
PGAMT: phosphoglucosamine mutase | D-Glucosamine 1-phosphate <=> D-Glucosamine 6-phosphate | cytosol | 5.4.2.10 | 1169663.3.4267_3.peg | -
SGAT: Stearoyl-glycerol-3-phosphate O-acyltransferase | Glycerol 3-phosphate + Stearoyl-CoA (n-C18:0CoA) => 1-octadecanoyl-sn-glycerol 3-phosphate + CoA | cytosol | - | (WA3_RS0107890 or WP_001272796.1) or (WA3_RS0106090 and WA3_RS0124750) | -
TDG3PACT: Tetradecanoyl-CoA(myristoyl)-glycerol-3-phosphate O-acyltransferase | Glycerol 3-phosphate + Tetradecanoyl-CoA (n-C14:0CoA) <=> 1-tetradecanoyl-sn-glycerol 3-phosphate + CoA | cytosol | - | (WA3_RS0107890 or WP_001272796.1) or (WA3_RS0106090 and WA3_RS0124750) | -
TDPAGTA: dTDP-4-amino-4,6-dideoxy-D-glucose transaminase | dTDP-4-dehydro-6-deoxy-alpha-D-glucose(2-) + L-glutamate => 2-Oxoglutarate + dTDP-4-amino-4,6-dideoxy-D-galactose | cytosol | 2.6.1.59 | WA3_RS0104965 | -
TDPADGAT: dTDP-4-amino-4,6-dideoxy-D-glucose acetyltransferase | Acetyl-CoA + dTDP-4-amino-4,6-dideoxy-D-galactose => CoA + dTDP-4-acetamido-4,6-dideoxy-D-galactose + H+ | cytosol | 2.3.1.210 | WA3_RS0104970 | -
TDPDRE: DTDP-4-Dehydrorhamnose 3, 5-Epimerase | dTDP-4-dehydro-6-deoxy-alpha-D-glucose(2-) => dTDP-4-dehydro-6-deoxy-L-mannose(2-) | cytosol | 5.1.3.13 | - | -
TECA5S140: myristoyl-lipoteichoic acid synthesis (n=24), linked, N-acetylglucosamine substituted | Myristoyllipoteichoic acid (n=24), linked, unsubstituted + 24 UDP-N-acetyl-alpha-D-glucosamine(2-) <=> 24 H+ + Myristoyllipoteichoic acid (n=24), linked, N-acetyl-D-glucosamine + 24 UDP | cytosol | 2.7.8.- | WA3_RS0105000 | -
TECA5S160: palmitoyl-lipoteichoic acid synthesis (n=24), linked, N-acetylglucosamine substituted | Palmitoyllipoteichoic acid (n=24), linked, unsubstituted + 24 UDP-N-acetyl-alpha-D-glucosamine(2-) <=> 24 H+ + Palmitoyllipoteichoic acid (n=24), linked, N-acetyl-D-glucosamine + 24 UDP | cytosol | 2.7.8.- | WA3_RS0105000 | -
TECA5S180: stearoyl-lipoteichoic acid synthesis (n=24), linked, N-acetylglucosamine substituted | Stearoyllipoteichoic acid (n=24), linked, unsubstituted + 24 UDP-N-acetyl-alpha-D-glucosamine(2-) <=> 24 H+ + Stearoyllipoteichoic acid (n=24), linked, N-acetyl-D-glucosamine + 24 UDP | cytosol | 2.7.8.- | WA3_RS0105000 | -
TECA5SAI15: anteisopentadecanoyl-lipoteichoic acid synthesis (n=24), linked, N-acetylglucosamine substituted | Anteisopentadecanoyllipoteichoic acid (n=24), linked, unsubstituted + 24 UDP-N-acetyl-alpha-D-glucosamine(2-) <=> Anteisopentadecanoyllipoteichoic acid (n=24), linked, N-acetyl-D-glucosamine + 24 H+ + 24 UDP | cytosol | 2.7.8.- | WA3_RS0105000 | -
TECA5SAI17: anteisoheptadecanoyl-lipoteichoic acid synthesis (n=24), linked, N-acetylglucosamine substituted | Anteisoheptadecanoyllipoteichoic acid (n=24), linked, unsubstituted + 24 UDP-N-acetyl-alpha-D-glucosamine(2-) <=> Anteisoheptadecanoyllipoteichoic acid (n=24), linked, N-acetyl-D-glucosamine + 24 H+ + 24 UDP | cytosol | 2.7.8.- | WA3_RS0105000 | -
TECA5SI14: isotetradecanoyl-lipoteichoic acid synthesis (n=24), linked, N-acetylglucosamine substituted | Isotetradecanoyllipoteichoic acid (n=24), linked, unsubstituted + 24 UDP-N-acetyl-alpha-D-glucosamine(2-) <=> 24 H+ + Isotetradecanoyllipoteichoic acid (n=24), linked, N-acetyl-D-glucosamine + 24 UDP | cytosol | 2.7.8.- | WA3_RS0105000 | -
TECA5SI15: isopentadecanoyl-lipoteichoic acid synthesis (n=24), linked, N-acetylglucosamine substituted | Isopentadecanoyllipoteichoic acid (n=24), linked, unsubstituted + 24 UDP-N-acetyl-alpha-D-glucosamine(2-) <=> 24 H+ + Isopentadecanoyllipoteichoic acid (n=24), linked, N-acetyl-D-glucosamine + 24 UDP | cytosol | 2.7.8.- | WA3_RS0105000 | -
TECA5SI16: isohexadecanoyl-lipoteichoic acid synthesis (n=24), linked, N-acetylglucosamine substituted | Isohexadecanoyllipoteichoic acid (n=24), linked, unsubstituted + 24 UDP-N-acetyl-alpha-D-glucosamine(2-) <=> 24 H+ + Isohexadecanoyllipoteichoic acid (n=24), linked, N-acetyl-D-glucosamine + 24 UDP | cytosol | 2.7.8.- | WA3_RS0105000 | -
TECA5SI17: isoheptadecanoyl-lipoteichoic acid synthesis (n=24), linked, N-acetylglucosamine substituted | Isoheptadecanoyllipoteichoic acid (n=24), linked, unsubstituted + 24 UDP-N-acetyl-alpha-D-glucosamine(2-) <=> 24 H+ + Isoheptadecanoyllipoteichoic acid (n=24), linked, N-acetyl-D-glucosamine + 24 UDP | cytosol | 2.7.8.- | WA3_RS0105000 | -
UAPGR: UDP-N-acetylenolpyruvoylglucosamine reductase | H+ + NADPH + UDP-N-acetyl-3-O-(1-carboxyvinyl)-D-glucosamine => NADP+ + UDP-N-acetylmuramate | cytosol | 1.1.1.158 | WP_001016693.1 or WA3_RS0101730 | -
UAMAS: UDP-N-acetylmuramoyl-L-alanine synthetase | L-alanine + ATP + UDP-N-acetylmuramate => ADP + H+ + phosphate + UDP-N-acetylmuramoyl-L-alanine | cytosol | 6.3.2.8 | WA3_RS0102340 or (WP_000919231.1 or WP_000044868.1) | -
UAMAGS: UDP-N-acetylmuramoyl-L-alanyl-D-glutamate synthetase | ATP + D-Glutamate + UDP-N-acetylmuramoyl-L-alanine => ADP + H+ + phosphate + UDP-N-acetylmuramoyl-L-alanyl-D-glutamate | cytosol | 6.3.2.9 | WA3_RS0102325 | -
AMAGLL: UDP-N-acetylmuramoyl-L-alanyl-D-glutamate:L-lysine ligase | ATP + L-lysine + UDP-N-acetylmuramoyl-L-alanyl-D-glutamate <=> ADP + H+ + phosphate + UDP-N-acetylmuramoyl-L-alanyl-alpha-D-glutamyl-L-lysine | cytosol | - | WP_000192748.1 or WA3_RS0113380 | -
UAAGDS: UDP-N-acetylmuramoyl-L-alanyl-D-glutamyl-meso-2,6-diaminopimelate synthetase | meso-2,6-Diaminoheptanedioate + ATP + UDP-N-acetylmuramoyl-L-alanyl-D-glutamate => ADP + H+ + phosphate + UDP-N-acetylmuramoyl-L-alanyl-D-gamma-glutamyl-meso-2,6-diaminopimelate | cytosol | 6.3.2.13 | WA3_RS0102310 | -
UGMDDS: UDP-N-acetylmuramoyl-L-alanyl-D-glutamyl-meso-2,6-diaminopimeloyl-D-alanyl-D-alanine synthetase | D-Alanyl-D-alanine + ATP + UDP-N-acetylmuramoyl-L-alanyl-D-gamma-glutamyl-meso-2,6-diaminopimelate => ADP + H+ + phosphate + UDP-N-acetylmuramoyl-L-alanyl-D-glutamyl-meso-2,6-diaminopimeloyl-D-alanyl-D-alanine | cytosol | 6.3.2.15 | - | -
PAPPT3: phospho-N-acetylmuramoyl-pentapeptide-transferase (meso-2,6-diaminopimelate) | Undecaprenyl phosphate + UDP-N-acetylmuramoyl-L-alanyl-D-glutamyl-meso-2,6-diaminopimeloyl-D-alanyl-D-alanine => Undecaprenyl-diphospho-N-acetylmuramoyl-L-alanyl-D-glutamyl-meso-2,6-diaminopimeloyl-D-alanyl-D-alanine + UMP | cytosol | 2.7.8.13 | WP_000964131.1 or WA3_RS0102320 | -
UAGPT3: UDP-N-acetylglucosamine-N-acetylmuramyl-(pentapeptide)pyrophosphoryl-undecaprenol N-acetylglucosamine transferase | UDP-N-acetyl-alpha-D-glucosamine(2-) + Undecaprenyl-diphospho-N-acetylmuramoyl-L-alanyl-D-glutamyl-meso-2,6-diaminopimeloyl-D-alanyl-D-alanine => H+ + Undecaprenyl-diphospho-N-acetylmuramoyl-(N-acetylglucosamine)-L-ala-D-glu-meso-2,6-diaminopimeloyl-D-ala-D-ala + UDP | cytosol | 2.4.1.227 | WP_000016559.1 or WA3_RS0102335 | -
GLNSP3: glutamine synthetase (uaagmda) | ATP + Ammonium + Undecaprenyl-diphospho-N-acetylmuramoyl-(N-acetylglucosamine)-L-ala-D-glu-meso-2,6-diaminopimeloyl-D-ala-D-ala => ADP + H+ + phosphate + Undecaprenyl-diphospho-N-acetylmuramoyl-(N-acetylglucosamine)-L-alanyl-D-glutaminyl-meso-2,6-diaminopimeloyl-D-alanyl-D-alanine | cytosol | 6.3.1.2 | WA3_RS0115870 | -
PEPGLY: Peptidoglycan subunit synthesis | Peptidoglycan polymer (n-1 subunits) + H+ + Undecaprenyl-diphospho-N-acetylmuramoyl-(N-acetylglucosamine)-L-ala-D-glu-meso-2,6-diaminopimeloyl-D-ala-D-ala => Peptidoglycan polymer (n subunits) + CO2 + Undecaprenyl diphosphate | cytosol | - | WA3_RS0110270 or WA3_RS0116900 | -
UDCPDP: undecaprenyl-diphosphatase | H2O + Undecaprenyl diphosphate => H+ + phosphate + Undecaprenyl phosphate | cytosol | 3.6.1.27 | WA3_RS0106080 or WP_000892317.1 or WP_001305111.1 | -
ACGAMT: UDP-N-acetylglucosamine:undecaprenylphosphate N-acetylglucosamine -1-phosphate transferase | UDP-N-acetyl-alpha-D-glucosamine(2-) + Undecaprenyl phosphate => UMP + Undecaprenyl diphospho N-acetyl-glucosamine | cytosol | 2.7.8.33 | WA3_RS0105000 | -
PAPPT2: phospho-N-acetylmuramoyl-pentapeptide-transferase (gamma-glutamate) | UDP-N-acetylmuramoyl-L-alanyl-gamma-D-glutamyl-L-lysyl-D-alanyl-D-alanine + Undecaprenyl phosphate => Undecaprenyl-diphospho-N-acetylmuramoyl-L-alanyl-gamma-D-glutamyl-L-lysyl-D-alanyl-D-alanine + UMP | cytosol | 2.7.8.13 | WA3_RS0102320 or WP_000964131.1 | -
UAGPT2: UDP-N-acetylglucosamine-N-acetylmuramyl-(pentapeptide)pyrophosphoryl-undecaprenol N-acetylglucosamine transferase | Undecaprenyl-diphospho-N-acetylmuramoyl-L-alanyl-gamma-D-glutamyl-L-lysyl-D-alanyl-D-alanine + UDP-N-acetyl-alpha-D-glucosamine(2-) => H+ + Undecaprenyl-diphospho-N-acetylmuramoyl-(N-acetylglucosamine)-L-alanyl-gamma-D-glutamyl-L-lysyl-D-alanyl-D-alanine + UDP | cytosol | 2.4.1.227 | WP_000016559.1 or WA3_RS0102335 | -
GLNSP2: glutamine synthetase (uaaGgla) | ATP + Ammonium + Undecaprenyl-diphospho-N-acetylmuramoyl-(N-acetylglucosamine)-L-alanyl-gamma-D-glutamyl-L-lysyl-D-alanyl-D-alanine => ADP + H+ + phosphate + Undecaprenyl-diphospho-N-acetylmuramoyl-(N-acetylglucosamine)-L-alanyl-D-isoglutaminyl-L-lysyl-D-alanyl-D-alanine | cytosol | 6.3.1.2 | WA3_RS0115870 | -
UDCPDPS: Undecaprenyl diphosphate synthase | Farnesyl diphosphate + 8 Isopentenyl diphosphate => 8 Diphosphate + Undecaprenyl diphosphate | cytosol | 2.5.1.31 | WA3_RS0110155 | -
URFGTT | 2-Octaprenyl-6-methoxy-1,4-benzoquinone + S-Adenosyl-L-methionine => 2-Octaprenyl-3-methyl-6-methoxy-1,4-benzoquinone + S-Adenosyl-L-homocysteine + H+ | cytosol | 2.1.1.- | 1169663.3.908_13.peg | -